Fructose and mannose metabolism - Staphylococcus aureus subsp. aureus SA268 (CA-MRSA)
KEGG pathway saug00051
Organism: Staphylococcus aureus subsp. aureus SA268 (CA-MRSA) (Prokaryotes > Bacteria > Bacilli > Staphylococcus)
Derived from the reference map by orthology, which does not show that the pathway is active here.
Class: Metabolism > Carbohydrate metabolism

Reactions:
- D-Fructose 6-phosphate <=> D-Mannose 6-phosphate. D-Mannose 6-phosphate <=> D-Fructose 6-phosphate (R00772, EC 5.3.1.8). Catalysed by mannose-6-phosphate isomerase: SA268_2057, pmi (SA268_2579).
- D-Fructose => D-Fructose 6-phosphate. ATP + D-Fructose <=> ADP + D-Fructose 6-phosphate (R00760, EC 2.7.1.4). Catalysed by fructokinase: SA268_1951.
- D-Fructose 6-phosphate => D-Fructose 1,6-bisphosphate. ATP + D-Fructose 6-phosphate <=> ADP + D-Fructose 1,6-bisphosphate (R00756, EC 2.7.1.11). Catalysed by 6-phosphofructokinase 1: pfkA (SA268_1646).
- D-Fructose 1,6-bisphosphate => D-Fructose 6-phosphate. D-Fructose 1,6-bisphosphate + H2O <=> D-Fructose 6-phosphate + Orthophosphate (R00762, EC 3.1.3.11). Catalysed by fructose-1,6-bisphosphatase III: fbp (SA268_2429).
- D-Fructose 1,6-bisphosphate <=> D-Glyceraldehyde 3-phosphate. D-Fructose 1,6-bisphosphate <=> Glycerone phosphate + D-Glyceraldehyde 3-phosphate (R01068, EC 4.1.2.13). Catalysed by fructose-bisphosphate aldolase, class I: fda (SA268_2542); fructose-bisphosphate aldolase, class II: SA268_2038.
- D-Glyceraldehyde 3-phosphate <=> Glycerone phosphate (R01015, EC 5.3.1.1). Catalysed by triosephosphate isomerase (TIM): tpiA (SA268_0728).
- D-Fructose 1-phosphate <=> Glycerone phosphate + D-Glyceraldehyde (R02568, EC 4.1.2.13). Catalysed by fructose-bisphosphate aldolase, class I: fda; fructose-bisphosphate aldolase, class II: SA268_2038.
- D-Fructose 1-phosphate => D-Fructose 1,6-bisphosphate. ATP + D-Fructose 1-phosphate <=> ADP + D-Fructose 1,6-bisphosphate (R13203, EC 2.7.1.56). Catalysed by 1-phosphofructokinase: SA268_0651.
- D-Fructose => D-Fructose 1-phosphate. Protein N(pi)-phospho-L-histidine + D-Fructose <=> Protein histidine + D-Fructose 1-phosphate (R03232, EC 2.7.1.202). Catalysed by fructose PTS system EIIBC or EIIC component: fruA (SA268_0652).
- D-Mannose => D-Mannose 6-phosphate. Protein N(pi)-phospho-L-histidine + D-Mannose <=> Protein histidine + D-Mannose 6-phosphate (R02630, EC 2.7.1.191). Catalysed by mannose PTS system EIIBCA component: SA268_2578.
- D-Sorbitol <=> D-Fructose. D-Sorbitol + NAD+ <=> D-Fructose + NADH + H+ (R00875, EC 1.1.1.14). Catalysed by L-iditol 2-dehydrogenase: SA268_0218, SA268_0220.
- D-Mannitol 1-phosphate <=> D-Fructose 6-phosphate. D-Mannitol 1-phosphate + NAD+ <=> D-Fructose 6-phosphate + NADH + H+ (R00758, EC 1.1.1.17). Catalysed by mannitol-1-phosphate 5-dehydrogenase: SA268_2070.
- Mannitol => D-Mannitol 1-phosphate. Protein N(pi)-phospho-L-histidine + Mannitol <=> Protein histidine + D-Mannitol 1-phosphate (R02704, EC 2.7.1.197). Catalysed by mannitol PTS system EIIA component: SA268_2069; mannitol PTS system EIICBA or EIICB component: SA268_2067.
